AGORA 1.03 Brevibacillus brevis NBRC 100599: Oxidative phosphorylation
Organism: Brevibacillus brevis NBRC 100599
6 reactions and 12 genes.

1. Cytochrome Cbb3 oxidase (Ubiquinol)
   4 H+ [cytosol] + 0.5 O2 [cytosol] + Ubiquinol-8 [cytosol] -> H2O [cytosol] + 4 H+ [extracellular space] + Ubiquinone-8 [cytosol]
   Genes: (358681.3.peg.1185 and 358681.3.peg.1188) or (358681.3.peg.5116 and 358681.3.peg.5119)

2. Cytochrome oxidase, proton pump (Menaquinol)
   4 H+ [cytosol] + Menaquinol 8 [cytosol] + 0.5 O2 [cytosol] -> H2O [cytosol] + 4 H+ [extracellular space] + Menaquinone 8 [cytosol]
   Genes: (358681.3.peg.1185 and 358681.3.peg.1188) or (358681.3.peg.5116 and 358681.3.peg.5119)

3. Inorganic Diphosphatase, EC 3.6.1.1
   H2O + Diphosphate -> H+ + 2 phosphate  (cytosol)
   Genes: g.1051.peg.3773

4. cytochrome-c oxidase (2 protons)
   2 Ferrocytochrome C + 2 H+ + 0.5 O2 -> 2 Ferricytochrome c + H2O  (cytosol)
   Genes: g.1051.peg.4169 or g.1051.peg.4435 or g.1051.peg.4038 or g.1051.peg.4315

5. Cytochrome-c reductase (menaquinol 7: 3 protons)
   2 Ferricytochrome c [cytosol] + H+ [cytosol] + Menaquinol 7 [cytosol] <-> 2 Ferrocytochrome C [cytosol] + 3 H+ [extracellular space] + Menaquinone 7 [cytosol]
   Genes: g.1051.peg.1876 and g.1051.peg.1127 and g.1051.peg.1794

6. cytochrome-c oxidase (H+/e- = 2), EC 1.9.3.1
   2 Ferrocytochrome C [cytosol] + 6 H+ [cytosol] + 0.5 O2 [cytosol] -> 2 Ferricytochrome c [cytosol] + H2O [cytosol] + 4 H+ [extracellular space]
   Genes: g.1051.peg.4315 and g.1051.peg.4435 and g.1051.peg.4169 and g.1051.peg.4038

Genes: 358681.3.peg.1185, 358681.3.peg.1188, 358681.3.peg.5116, 358681.3.peg.5119, g.1051.peg.4169, g.1051.peg.4435, g.1051.peg.4038, g.1051.peg.4315, g.1051.peg.1876, g.1051.peg.1127, g.1051.peg.1794, g.1051.peg.3773